AGORA2 Staphylococcus aureus subsp aureus 21331: Nucleotide salvage pathway
Organism: Staphylococcus aureus subsp aureus 21331
4 reactions and 4 genes.

1. Adenine Phosphoribosyltransferase (ADPT), EC 2.4.2.7, 2.4.2.8
   Adenine + 5-Phospho-alpha-D-ribose 1-diphosphate → AMP + Diphosphate  (cytosol)
   Genes: SA21331_RS07030

2. Guanine Phosphoribosyltransferase (GUAPRT), EC 2.4.2.22, 2.4.2.7, 2.4.2.8
   Guanine + 5-Phospho-alpha-D-ribose 1-diphosphate → GMP + Diphosphate  (cytosol)
   Genes: SA21331_RS10015

3. Hypoxanthine Phosphoribosyltransferase (Hypoxanthine) (HXPRT), EC 2.4.2.8
   Hypoxanthine + 5-Phospho-alpha-D-ribose 1-diphosphate → IMP + Diphosphate  (cytosol)
   Genes: SA21331_RS10015

4. uracil phosphoribosyltransferase (UPPRT), EC 2.4.2.9
   5-Phospho-alpha-D-ribose 1-diphosphate + uracil → Diphosphate + UMP  (cytosol)
   Genes: (SA21331_RS13535 or SA21331_RS05465) and SA21331_RS05465

Genes: SA21331_RS07030, SA21331_RS10015, SA21331_RS13535, SA21331_RS05465